Novobiocin biosynthesis in Uncultured methanogenic archaeon RC-I
Subsystem of Path2Models BMID000000140706, a genome-scale metabolic model of Uncultured methanogenic archaeon RC-I. It holds 2 reactions and 5 genes.
The model assigns no subsystems; reactions are grouped by the KEGG pathway of their KEGG reaction, so a group may be only a fragment of its pathway. Arrows are two-way because the pipeline did not curate directions.

reaction | equation | compartment | EC | gene rule | PMID
L-tyrosine:2-oxoglutarate aminotransferase | 2-oxoglutarate + L-tyrosine zwitterion <-> 3-(4-hydroxyphenyl)pyruvate + L-glutamate | intracellular | 2.6.1.1, 2.6.1.5, 2.6.1.57, 2.6.1.9 | RCI_RS14905 or RCI_RS02210 or hisC | -
Prephenate:NAD+ oxidoreductase(decarboxylating) | prephenate + NAD(+) <-> NADH(2-) + CO(2) + 3-(4-hydroxyphenyl)pyruvate | intracellular | 1.3.1.12, 1.3.1.43, 1.3.1.52 | RCI_RS08140 or MetaCyc_GH5P_1507_MONOMER | -

Genes: RCI_RS14905, RCI_RS02210, hisC, RCI_RS08140, MetaCyc_GH5P_1507_MONOMER